Cardiolipin Biosynthesis CL(18:0/18:2(9Z,12Z)/20:3(11Z,14Z,17Z)/20:4(5Z,8Z,11Z,14Z)) (SMP0290110)

Organism: Mus musculus
Category: Metabolite Pathway / Metabolic

Reactions among these elements
1. Dihydroxyacetone phosphate + NADH => Glycerol 3-phosphate + NAD; catalysed by Glycerol-3-phosphate dehydrogenase [NAD(+)], cytoplasmic (Gpd1)
2. LysoPA(18:0/0:0) + Linoleoyl-CoA => PA(18:0/18:2(9Z,12Z)) + Coenzyme A; catalysed by 1-Acyl-sn-glycerol-3-phosphate acyltransferase epsilon (Agpat5)
3. Cytidine triphosphate + PA(18:0/18:2(9Z,12Z)) => Pyrophosphate + CDP-DG(18:0/18:2(9Z,12Z)); catalysed by Phosphatidate cytidylyltransferase 2 (Cds2)
4. CDP-DG(18:0/18:2(9Z,12Z)) + Glycerol 3-phosphate => PGP(18:0/18:2(9Z,12Z)) + Cytidine monophosphate; catalysed by CDP-diacylglycerol--glycerol-3-phosphate 3-phosphatidyltransferase, mitochondrial (Pgs1)

Proteins
Glycerol-3-phosphate dehydrogenase [NAD(+)], cytoplasmic (Gpd1, P13707); Glycerol-3-phosphate dehydrogenase [NAD(+)], cytoplasmic (Gpd1, Q5DTS5); 1-Acyl-sn-glycerol-3-phosphate acyltransferase epsilon (Agpat5, Q9D1E8); 1-acyl-sn-glycerol-3-phosphate acyltransferase epsilon (Agpat5, Q8CGN6); Phosphatidate cytidylyltransferase 2 (Cds2, Q99L43); Phosphatidate cytidylyltransferase 2 (Cds2, Q6NSU1); CDP-diacylglycerol--glycerol-3-phosphate 3-phosphatidyltransferase, mitochondrial (Pgs1, Q8BHF7); CDP-diacylglycerol--glycerol-3-phosphate 3-phosphatidyltransferase, mitochondrial (Pgs1, Q8R4R7); Phosphatidylglycerophosphatase and protein-tyrosine phosphatase 1 (Ptpmt1, Q66GT5); Phosphatidylglycerophosphatase and protein-tyrosine phosphatase 1 (Ptpmt1, Q9D622); Glycerol-3-phosphate acyltransferase; Cardiolipin synthase

Genes in the diagram
Gpam, Crls1

Metabolites
CDP-DG(18:0/18:2(9Z,12Z)); Coenzyme A; Cytidine monophosphate; Cytidine triphosphate; Dihydroxyacetone phosphate; Glycerol 3-phosphate; Heptadecanoyl-CoA; Hydrogen Ion; Linoleoyl-CoA; LysoPA(18:0/0:0); NAD; NADH; PA(18:0/18:2(9Z,12Z)); PG(16:0/16:0); PGP(18:0/18:2(9Z,12Z)); Phosphate; Pyrophosphate; Water

Description
Cardiolipin (CL) is an important component of the inner mitochondrial membrane where it constitutes about 20% of the total lipid composition. It is essential for the optimal function of numerous enzymes that are involved in mitochondrial energy metabolism (Wikipedia). Cardiolipin biosynthesis occurs mainly in the mitochondria, but there also exists an alternative synthesis route for CDP-diacylglycerol that takes place in the endoplasmic reticulum. This second route may supplement this pathway. All membrane-localized enzymes are coloured dark green in the image. First, dihydroxyacetone phosphate (or glycerone phosphate) from glycolysis is used by the cytosolic enzyme glycerol-3-phosphate dehydrogenase [NAD(+)] to synthesize sn-glycerol 3-phosphate. Second, the mitochondrial outer membrane enzyme glycerol-3-phosphate acyltransferase esterifies an acyl-group to the sn-1 position of sn-glycerol 3-phosphate to form 1-acyl-sn-glycerol 3-phosphate (lysophosphatidic acid or LPA). Third, the enzyme 1-acyl-sn-glycerol-3-phosphate acyltransferase converts LPA into phosphatidic acid (PA or 1,2-diacyl-sn-glycerol 3-phosphate) by esterifying an acyl-group to the sn-2 position of the glycerol backbone. PA is then transferred to the inner mitochondrial membrane to continue cardiolipin synthesis. Fourth, magnesium-dependent phosphatidate cytidylyltransferase catalyzes the conversion of PA into CDP-diacylglycerol. Fifth, CDP-diacylglycerol--glycerol-3-phosphate 3-phosphatidyltransferase synthesizes phosphatidylglycerophosphate (PGP). Sixth, phosphatidylglycerophosphatase and protein-tyrosine phosphatase dephosphorylates PGP to form phosphatidylglycerol (PG). Last, cardiolipin synthase catalyzes the synthesis of cardiolipin by transferring a phosphatidyl group from a second CDP-diacylglycerol to PG. It requires a divalent metal cation cofactor.

References
PMID 3027100, PMID 3755721, PMID 3015943, PMID 1721057, PMID 16682971, PMID 16141072